One carbon pool by folate - Methanosarcina thermophila CHTI-55
KEGG pathway mthe00670
Organism: Methanosarcina thermophila CHTI-55 (Prokaryotes > Archaea > Methanobacteriota > Methanosarcina)
Genes are placed on KEGG's reference pathway by orthology. The organism may not use every step.
Class: Metabolism > Metabolism of cofactors and vitamins

## C1-unit interconversion, prokaryotes (module M00140, partly present)
1) Tetrahydrofolate <=> 5,10-Methylenetetrahydrofolate. 5,10-Methylenetetrahydrofolate + Glycine + H2O <=> Tetrahydrofolate + L-Serine (R00945, EC 2.1.2.1). Catalysed by glycine hydroxymethyltransferase: MSTHC_2221.
2) 5,10-Methylenetetrahydrofolate <=> 5,10-Methenyltetrahydrofolate. 5,10-Methylenetetrahydrofolate + NADP+ <=> 5,10-Methenyltetrahydrofolate + NADPH (R01220, EC 1.5.1.5). Catalysed by methylenetetrahydrofolate dehydrogenase (NADP+) / methenyltetrahydrofolate cyclohydrolase: MSTHC_2220.
3) 5,10-Methenyltetrahydrofolate <=> 10-Formyltetrahydrofolate. 5,10-Methenyltetrahydrofolate + H2O <=> 10-Formyltetrahydrofolate + H+ (R01655, EC 3.5.4.9). Catalysed by methylenetetrahydrofolate dehydrogenase (NADP+) / methenyltetrahydrofolate cyclohydrolase: MSTHC_2220.
4) 10-Formyltetrahydrofolate <=> Tetrahydrofolate. Reaction R00943. No gene is listed for this step.

## Further reactions
* 5,10-Methylenetetrahydrofolate <=> Dihydrofolate. dUMP + 5,10-Methylenetetrahydrofolate <=> Dihydrofolate + dTMP (R02101, EC 2.1.1.45). Catalysed by thymidylate synthase: MSTHC_1642.
* 5,10-Methylenetetrahydrofolate => 5-Methyltetrahydrofolate. 5-Methyltetrahydrofolate + NAD+ <=> 5,10-Methylenetetrahydrofolate + NADH + H+ (R07168, EC 1.5.1.54). Catalysed by methylenetetrahydrofolate reductase (NADH): MSTHC_2217.
* 5,10-Methenyltetrahydrofolate => Tetrahydrofolate. 5'-Phosphoribosylglycinamide + 5,10-Methenyltetrahydrofolate + H2O <=> 5'-Phosphoribosyl-N-formylglycinamide + Tetrahydrofolate (R04326, EC 2.1.2.2). Catalysed by phosphoribosylglycinamide formyltransferase 1: MSTHC_2222.
* 10-Formyltetrahydrofolate <=> Tetrahydrofolate. 10-Formyltetrahydrofolate + 5'-Phosphoribosylglycinamide <=> Tetrahydrofolate + 5'-Phosphoribosyl-N-formylglycinamide (R04325, EC 2.1.2.2). Catalysed by phosphoribosylglycinamide formyltransferase 1: MSTHC_2222.
* 10-Formyltetrahydrofolate <=> Tetrahydrofolate. 10-Formyltetrahydrofolate + 1-(5'-Phosphoribosyl)-5-amino-4-imidazolecarboxamide <=> Tetrahydrofolate + 1-(5'-Phosphoribosyl)-5-formamido-4-imidazolecarboxamide (R04560, EC 2.1.2.3). Catalysed by phosphoribosylaminoimidazolecarboxamide formyltransferase / IMP cyclohydrolase: MSTHC_1785.
